Biosynthesis of amino acids - Amycolatopsis mongoliensis
KEGG pathway amog01230
Organism: Amycolatopsis mongoliensis (Prokaryotes > Bacteria > Actinomycetota > Amycolatopsis)
Genes are placed on KEGG's reference pathway by orthology. The organism may not use every step.
Class: Pathway map

## Valine/isoleucine biosynthesis, pyruvate => valine / 2-oxobutanoate => isoleucine (module M00019, complete in this genome)
Step 1: Pyruvate => (S)-2-Acetolactate. (S)-2-Acetolactate + CO2 <=> 2 Pyruvate (R00226, EC 2.2.1.6). Catalysed by acetolactate synthase I/II/III large subunit: QRX60_02245, QRX60_09500, QRX60_20120, QRX60_20260, QRX60_26900, QRX60_44955, QRX60_47850; acetolactate synthase I/III small subunit: ilvN (QRX60_02240).
Step 2: (S)-2-Acetolactate <=> 3-Hydroxy-3-methyl-2-oxobutanoic acid (R05071, EC 1.1.1.86). Catalysed by ketol-acid reductoisomerase: ilvC (QRX60_02235).
Step 3: 3-Hydroxy-3-methyl-2-oxobutanoic acid => (R)-2,3-Dihydroxy-3-methylbutanoate. (R)-2,3-Dihydroxy-3-methylbutanoate + NADP+ <=> 3-Hydroxy-3-methyl-2-oxobutanoic acid + NADPH + H+ (R04440, EC 1.1.1.86). Catalysed by ketol-acid reductoisomerase: ilvC.
* Alternative to steps 2-3: (S)-2-Acetolactate => (R)-2,3-Dihydroxy-3-methylbutanoate. (R)-2,3-Dihydroxy-3-methylbutanoate + NADP+ <=> (S)-2-Acetolactate + NADPH + H+ (R04439, EC 1.1.1.86). Catalysed by ketol-acid reductoisomerase: ilvC.
Step 4: (R)-2,3-Dihydroxy-3-methylbutanoate => 3-Methyl-2-oxobutanoic acid. (R)-2,3-Dihydroxy-3-methylbutanoate <=> 3-Methyl-2-oxobutanoic acid + H2O (R04441, EC 4.2.1.9). Catalysed by dihydroxy-acid dehydratase: ilvD (QRX60_02255), ilvD (QRX60_22250).
Step 5: 3-Methyl-2-oxobutanoic acid <=> L-Valine. L-Valine + 2-Oxoglutarate <=> 3-Methyl-2-oxobutanoic acid + L-Glutamate (R01214, EC 2.6.1.42). Catalysed by branched-chain amino acid aminotransferase: QRX60_22465, QRX60_24640.
Step 6: New starting compound: 2-Oxobutanoate => (S)-2-Aceto-2-hydroxybutanoate. Pyruvate + 2-Oxobutanoate <=> (S)-2-Aceto-2-hydroxybutanoate + CO2 (R08648, EC 2.2.1.6). Catalysed by acetolactate synthase I/II/III large subunit: QRX60_02245, QRX60_09500, QRX60_20120, QRX60_20260, QRX60_26900, QRX60_44955, QRX60_47850; acetolactate synthase I/III small subunit: ilvN.
Step 7: (S)-2-Aceto-2-hydroxybutanoate <=> (R)-3-Hydroxy-3-methyl-2-oxopentanoate (R05069, EC 1.1.1.86). Catalysed by ketol-acid reductoisomerase: ilvC.
Step 8: (R)-3-Hydroxy-3-methyl-2-oxopentanoate => (R)-2,3-Dihydroxy-3-methylpentanoate. (R)-2,3-Dihydroxy-3-methylpentanoate + NADP+ <=> (R)-3-Hydroxy-3-methyl-2-oxopentanoate + NADPH + H+ (R05068, EC 1.1.1.86). Catalysed by ketol-acid reductoisomerase: ilvC.
Step 9: (R)-2,3-Dihydroxy-3-methylpentanoate => (S)-3-Methyl-2-oxopentanoic acid. (R)-2,3-Dihydroxy-3-methylpentanoate <=> (S)-3-Methyl-2-oxopentanoic acid + H2O (R05070, EC 4.2.1.9). Catalysed by dihydroxy-acid dehydratase: ilvD.
Step 10: (S)-3-Methyl-2-oxopentanoic acid <=> L-Isoleucine. L-Isoleucine + 2-Oxoglutarate <=> (S)-3-Methyl-2-oxopentanoic acid + L-Glutamate (R02199, EC 2.6.1.42). Catalysed by branched-chain amino acid aminotransferase: QRX60_22465, QRX60_24640.

## Lysine biosynthesis, succinyl-DAP pathway, aspartate => lysine (module M00016, complete in this genome)
Step 1: L-Aspartate => 4-Phospho-L-aspartate. ATP + L-Aspartate <=> ADP + 4-Phospho-L-aspartate (R00480, EC 2.7.2.4). Catalysed by aspartate kinase: QRX60_14125, QRX60_43580.
Step 2: 4-Phospho-L-aspartate => L-Aspartate 4-semialdehyde. L-Aspartate 4-semialdehyde + Orthophosphate + NADP+ <=> 4-Phospho-L-aspartate + NADPH + H+ (R02291, EC 1.2.1.11). Catalysed by aspartate-semialdehyde dehydrogenase: QRX60_14130.
Step 3: L-Aspartate 4-semialdehyde => (2S,4S)-4-Hydroxy-2,3,4,5-tetrahydrodipicolinate. L-Aspartate 4-semialdehyde + Pyruvate <=> (2S,4S)-4-Hydroxy-2,3,4,5-tetrahydrodipicolinate + H2O (R10147, EC 4.3.3.7). Catalysed by 4-hydroxy-tetrahydrodipicolinate synthase: QRX60_13660, dapA (QRX60_22745), QRX60_35370, QRX60_45390, dapA (QRX60_48450).
Step 4: (2S,4S)-4-Hydroxy-2,3,4,5-tetrahydrodipicolinate => 2,3,4,5-Tetrahydrodipicolinate. 2,3,4,5-Tetrahydrodipicolinate + NAD+ + H2O <=> (2S,4S)-4-Hydroxy-2,3,4,5-tetrahydrodipicolinate + NADH + H+ (R04198, EC 1.17.1.8). Catalysed by 4-hydroxy-tetrahydrodipicolinate reductase: dapB (QRX60_48515). Alternatively: 2,3,4,5-Tetrahydrodipicolinate + NADP+ + H2O <=> (2S,4S)-4-Hydroxy-2,3,4,5-tetrahydrodipicolinate + NADPH + H+ (R04199, EC 1.17.1.8). Catalysed by 4-hydroxy-tetrahydrodipicolinate reductase: dapB.
Step 5: 2,3,4,5-Tetrahydrodipicolinate => N-Succinyl-2-L-amino-6-oxoheptanedioate. Succinyl-CoA + 2,3,4,5-Tetrahydrodipicolinate + H2O <=> CoA + N-Succinyl-2-L-amino-6-oxoheptanedioate (R04365, EC 2.3.1.117). Catalysed by 2,3,4,5-tetrahydropyridine-2,6-dicarboxylate N-succinyltransferase: dapD (QRX60_06125).
Step 6: N-Succinyl-2-L-amino-6-oxoheptanedioate => N-Succinyl-LL-2,6-diaminoheptanedioate. N-Succinyl-LL-2,6-diaminoheptanedioate + 2-Oxoglutarate <=> N-Succinyl-2-L-amino-6-oxoheptanedioate + L-Glutamate (R04475, EC 2.6.1.17). Catalysed by acetylornithine/N-succinyldiaminopimelate aminotransferase: QRX60_47035; N-succinyldiaminopimelate aminotransferase: QRX60_09160.
Step 7: N-Succinyl-LL-2,6-diaminoheptanedioate => LL-2,6-Diaminoheptanedioate. N-Succinyl-LL-2,6-diaminoheptanedioate + H2O <=> Succinate + LL-2,6-Diaminoheptanedioate (R02734, EC 3.5.1.18). Catalysed by succinyl-diaminopimelate desuccinylase: dapE (QRX60_06115).
Step 8: LL-2,6-Diaminoheptanedioate <=> meso-2,6-Diaminoheptanedioate (R02735, EC 5.1.1.7). Catalysed by diaminopimelate epimerase: dapF (QRX60_25605).
Step 9: meso-2,6-Diaminoheptanedioate => L-Lysine. meso-2,6-Diaminoheptanedioate <=> L-Lysine + CO2 (R00451, EC 4.1.1.20). Catalysed by diaminopimelate decarboxylase: QRX60_03970, lysA (QRX60_13640), lysA (QRX60_20465), QRX60_40360.

## Histidine biosynthesis, PRPP => histidine (module M00026, complete in this genome)
Step 1: 5-Phospho-alpha-D-ribose 1-diphosphate => 1-(5-Phospho-D-ribosyl)-ATP. 1-(5-Phospho-D-ribosyl)-ATP + Diphosphate <=> ATP + 5-Phospho-alpha-D-ribose 1-diphosphate (R01071, EC 2.4.2.17). Catalysed by ATP phosphoribosyltransferase: hisG (QRX60_38585).
Step 2: 1-(5-Phospho-D-ribosyl)-ATP => Phosphoribosyl-AMP. 1-(5-Phospho-D-ribosyl)-ATP + H2O <=> Phosphoribosyl-AMP + Diphosphate (R04035, EC 3.6.1.31). Catalysed by phosphoribosyl-ATP pyrophosphohydrolase: QRX60_38590.
Step 3: Phosphoribosyl-AMP => 5-(5-Phospho-D-ribosylaminoformimino)-1-(5-phosphoribosyl)-imidazole-4-carboxamide. Phosphoribosyl-AMP + H2O <=> 5-(5-Phospho-D-ribosylaminoformimino)-1-(5-phosphoribosyl)-imidazole-4-carboxamide (R04037, EC 3.5.4.19). Catalysed by phosphoribosyl-AMP cyclohydrolase: hisI (QRX60_25160).
Step 4: 5-(5-Phospho-D-ribosylaminoformimino)-1-(5-phosphoribosyl)-imidazole-4-carboxamide <=> N-(5'-Phospho-D-1'-ribulosylformimino)-5-amino-1-(5''-phospho-D-ribosyl)-4-imidazolecarboxamide (R04640, EC 5.3.1.16). Catalysed by phosphoribosyl isomerase A: priA (QRX60_25100).
Step 5: N-(5'-Phospho-D-1'-ribulosylformimino)-5-amino-1-(5''-phospho-D-ribosyl)-4-imidazolecarboxamide => D-erythro-1-(Imidazol-4-yl)glycerol 3-phosphate. N-(5'-Phospho-D-1'-ribulosylformimino)-5-amino-1-(5''-phospho-D-ribosyl)-4-imidazolecarboxamide + L-Glutamine <=> D-erythro-1-(Imidazol-4-yl)glycerol 3-phosphate + 1-(5'-Phosphoribosyl)-5-amino-4-imidazolecarboxamide + L-Glutamate (R04558, EC 4.3.2.10). Catalysed by imidazole glycerol-phosphate synthase subunit HisF: hisF (QRX60_25150); imidazole glycerol-phosphate synthase subunit HisH: hisH (QRX60_25095).
Step 6: D-erythro-1-(Imidazol-4-yl)glycerol 3-phosphate => 3-(Imidazol-4-yl)-2-oxopropyl phosphate. D-erythro-1-(Imidazol-4-yl)glycerol 3-phosphate <=> 3-(Imidazol-4-yl)-2-oxopropyl phosphate + H2O (R03457, EC 4.2.1.19). Catalysed by imidazoleglycerol-phosphate dehydratase: hisB (QRX60_25020).
Step 7: 3-(Imidazol-4-yl)-2-oxopropyl phosphate => L-Histidinol phosphate. L-Histidinol phosphate + 2-Oxoglutarate <=> 3-(Imidazol-4-yl)-2-oxopropyl phosphate + L-Glutamate (R03243, EC 2.6.1.9). Catalysed by histidinol-phosphate aminotransferase: hisC (QRX60_09965), cobC (QRX60_23720), QRX60_25015.
Step 8: L-Histidinol phosphate => L-Histidinol. L-Histidinol phosphate + H2O <=> L-Histidinol + Orthophosphate (R03013, EC 3.1.3.15). Catalysed by histidinol-phosphatase (PHP family): QRX60_37465; histidinol-phosphatase: hisN (QRX60_06405).
Step 9: L-Histidinol => L-Histidinal. L-Histidinol + NAD+ <=> L-Histidinal + NADH + H+ (R03012, EC 1.1.1.23). Catalysed by histidinol dehydrogenase: hisD (QRX60_25010).
Step 10: L-Histidinal => L-Histidine. L-Histidinal + H2O + NAD+ <=> L-Histidine + NADH + H+ (R01163, EC 1.1.1.23). Catalysed by histidinol dehydrogenase: hisD.

## Glycolysis, core module involving three-carbon compounds (module M00002, complete in this genome)
Step 1: Glycerone phosphate <=> D-Glyceraldehyde 3-phosphate. D-Glyceraldehyde 3-phosphate <=> Glycerone phosphate (R01015, EC 5.3.1.1). Catalysed by triosephosphate isomerase (TIM): tpiA (QRX60_27900).
Step 2: D-Glyceraldehyde 3-phosphate <=> 3-Phospho-D-glyceroyl phosphate. D-Glyceraldehyde 3-phosphate + Orthophosphate + NAD+ <=> 3-Phospho-D-glyceroyl phosphate + NADH + H+ (R01061, EC 1.2.1.12). Catalysed by glyceraldehyde 3-phosphate dehydrogenase (phosphorylating): gap (QRX60_27890), gap (QRX60_41170).
Step 3: 3-Phospho-D-glyceroyl phosphate <=> 3-Phospho-D-glycerate. ATP + 3-Phospho-D-glycerate <=> ADP + 3-Phospho-D-glyceroyl phosphate (R01512, EC 2.7.2.3). Catalysed by phosphoglycerate kinase: QRX60_27895.
Step 4: 3-Phospho-D-glycerate <=> 2-Phospho-D-glycerate. 2-Phospho-D-glycerate <=> 3-Phospho-D-glycerate (R01518, EC 5.4.2.11). Catalysed by 2,3-bisphosphoglycerate-dependent phosphoglycerate mutase: QRX60_08975.
Step 5: 2-Phospho-D-glycerate <=> Phosphoenolpyruvate. 2-Phospho-D-glycerate <=> Phosphoenolpyruvate + H2O (R00658, EC 4.2.1.11). Catalysed by enolase 1/2/3: eno (QRX60_18465), eno (QRX60_42370).
Step 6: Phosphoenolpyruvate => Pyruvate. ATP + Pyruvate <=> ADP + Phosphoenolpyruvate (R00200, EC 2.7.1.40). Catalysed by pyruvate kinase: pyk (QRX60_26070), QRX60_40920.

## Threonine biosynthesis, aspartate => homoserine => threonine (module M00018, complete in this genome)
Step 1: L-Aspartate => 4-Phospho-L-aspartate. Reaction R00480 (QRX60_14125, QRX60_43580), as in step 1 of module M00016.
Step 2: 4-Phospho-L-aspartate => L-Aspartate 4-semialdehyde. Reaction R02291 (QRX60_14130), as in step 2 of module M00016.
Step 3: L-Aspartate 4-semialdehyde => L-Homoserine. L-Homoserine + NAD+ <=> L-Aspartate 4-semialdehyde + NADH + H+ (R01773, EC 1.1.1.3). Catalysed by homoserine dehydrogenase: QRX60_20470. Alternatively: L-Homoserine + NADP+ <=> L-Aspartate 4-semialdehyde + NADPH + H+ (R01775, EC 1.1.1.3). Catalysed by homoserine dehydrogenase: QRX60_20470.
Step 4: L-Homoserine => O-Phospho-L-homoserine. ATP + L-Homoserine <=> ADP + O-Phospho-L-homoserine (R01771, EC 2.7.1.39). Catalysed by homoserine kinase: thrB (QRX60_20480).
Step 5: O-Phospho-L-homoserine => L-Threonine. O-Phospho-L-homoserine + H2O <=> L-Threonine + Orthophosphate (R01466, EC 4.2.3.1). Catalysed by threonine synthase: QRX60_00550, thrC (QRX60_20475), QRX60_37420, thrC (QRX60_50120).

## Ornithine biosynthesis, glutamate => ornithine (module M00028, complete in this genome)
Step 1: L-Glutamate => N-Acetyl-L-glutamate. Acetyl-CoA + L-Glutamate <=> CoA + N-Acetyl-L-glutamate (R00259, EC 2.3.1.1). Catalysed by amino-acid N-acetyltransferase: QRX60_48390; glutamate N-acetyltransferase / amino-acid N-acetyltransferase: argJ (QRX60_47045); N-acetylglutamate synthase: QRX60_06175.
Step 2: N-Acetyl-L-glutamate => N-Acetyl-L-glutamate 5-phosphate. ATP + N-Acetyl-L-glutamate <=> ADP + N-Acetyl-L-glutamate 5-phosphate (R02649, EC 2.7.2.8). Catalysed by acetylglutamate kinase: argB (QRX60_47040).
Step 3: N-Acetyl-L-glutamate 5-phosphate => N-Acetyl-L-glutamate 5-semialdehyde. N-Acetyl-L-glutamate 5-semialdehyde + Orthophosphate + NADP+ <=> N-Acetyl-L-glutamate 5-phosphate + NADPH + H+ (R03443, EC 1.2.1.38). Catalysed by N-acetyl-gamma-glutamyl-phosphate reductase: argC (QRX60_47050).
Step 4: N-Acetyl-L-glutamate 5-semialdehyde => N-Acetylornithine. N-Acetylornithine + 2-Oxoglutarate <=> N-Acetyl-L-glutamate 5-semialdehyde + L-Glutamate (R02283, EC 2.6.1.11). Catalysed by acetylornithine/N-succinyldiaminopimelate aminotransferase: QRX60_47035.
Step 5: N-Acetylornithine => L-Ornithine. N-Acetylornithine + L-Glutamate <=> L-Ornithine + N-Acetyl-L-glutamate (R02282, EC 2.3.1.35). Catalysed by glutamate N-acetyltransferase / amino-acid N-acetyltransferase: argJ.

## Pentose phosphate pathway, non-oxidative phase, fructose-6P => ribose-5P (module M00007, complete in this genome)
Step 1: D-Fructose 6-phosphate + D-Glyceraldehyde 3-phosphate <=> D-Erythrose 4-phosphate + D-Xylulose 5-phosphate (R01067, EC 2.2.1.1). Catalysed by transketolase: QRX60_25055, tkt (QRX60_27955).
Step 2: D-Erythrose 4-phosphate + D-Fructose 6-phosphate <=> Sedoheptulose 7-phosphate + D-Glyceraldehyde 3-phosphate. Sedoheptulose 7-phosphate + D-Glyceraldehyde 3-phosphate <=> D-Erythrose 4-phosphate + D-Fructose 6-phosphate (R08575, EC 2.2.1.2). Catalysed by transaldolase: tal (QRX60_27950).
Step 3: Sedoheptulose 7-phosphate + D-Glyceraldehyde 3-phosphate <=> D-Ribose 5-phosphate + D-Xylulose 5-phosphate (R01641, EC 2.2.1.1). Catalysed by transketolase: QRX60_25055, tkt.
Step 4: D-Xylulose 5-phosphate <=> D-Ribulose 5-phosphate. D-Ribulose 5-phosphate <=> D-Xylulose 5-phosphate (R01529, EC 5.1.3.1). Catalysed by ribulose-phosphate 3-epimerase: rpe (QRX60_27755).
Step 5: D-Ribulose 5-phosphate <=> D-Ribose 5-phosphate. D-Ribose 5-phosphate <=> D-Ribulose 5-phosphate (R01056, EC 5.3.1.6). Catalysed by ribose 5-phosphate isomerase B: QRX60_50805.

## Serine biosynthesis, glycerate-3P => serine (module M00020, complete in this genome)
Step 1: 3-Phospho-D-glycerate <=> 3-Phosphonooxypyruvate. 3-Phospho-D-glycerate + NAD+ <=> 3-Phosphonooxypyruvate + NADH + H+ (R01513, EC 1.1.1.95). Catalysed by D-3-phosphoglycerate dehydrogenase / 2-oxoglutarate reductase: serA (QRX60_02200).
Step 2: 3-Phosphonooxypyruvate <=> O-Phospho-L-serine. O-Phospho-L-serine + 2-Oxoglutarate <=> 3-Phosphonooxypyruvate + L-Glutamate (R04173, EC 2.6.1.52). Catalysed by phosphoserine aminotransferase: serC (QRX60_16400).
Step 3: O-Phospho-L-serine => L-Serine. O-Phospho-L-serine + H2O <=> L-Serine + Orthophosphate (R00582, EC 3.1.3.3). Catalysed by phosphoserine phosphatase: serB (QRX60_20835).

## Citrate cycle, first carbon oxidation, oxaloacetate => 2-oxoglutarate (module M00010, complete in this genome)
Step 1: Oxaloacetate + Acetyl-CoA => Citrate. Citrate + CoA <=> Acetyl-CoA + H2O + Oxaloacetate (R00351, EC 2.3.3.1). Catalysed by citrate synthase: QRX60_16440, QRX60_16560, QRX60_38305.
Step 2: Citrate => Isocitrate. Citrate <=> cis-Aconitate + H2O (R01325, EC 4.2.1.3). Catalysed by aconitate hydratase A / 2-methylisocitrate dehydratase: QRX60_38780. Then: Isocitrate <=> cis-Aconitate + H2O (R01900, EC 4.2.1.3). Catalysed by aconitate hydratase A / 2-methylisocitrate dehydratase: QRX60_38780. Alternatively: Citrate <=> Isocitrate (R01324, EC 4.2.1.3). Catalysed by aconitate hydratase A / 2-methylisocitrate dehydratase: QRX60_38780.
Step 3: Isocitrate => 2-Oxoglutarate. Isocitrate + NADP+ <=> Oxalosuccinate + NADPH + H+ (R01899, EC 1.1.1.42). Catalysed by isocitrate dehydrogenase: QRX60_07170. Then: Oxalosuccinate <=> 2-Oxoglutarate + CO2 (R00268, EC 1.1.1.42). Catalysed by isocitrate dehydrogenase: QRX60_07170. Alternatively: Isocitrate + NADP+ <=> 2-Oxoglutarate + CO2 + NADPH + H+ (R00267, EC 1.1.1.42). Catalysed by isocitrate dehydrogenase: QRX60_07170.

## Proline biosynthesis, glutamate => proline (module M00015, complete in this genome)
Step 1: L-Glutamate => L-Glutamyl 5-phosphate. ATP + L-Glutamate <=> ADP + L-Glutamyl 5-phosphate (R00239, EC 2.7.2.11). Catalysed by glutamate 5-kinase: proB (QRX60_50195).
Step 2: L-Glutamyl 5-phosphate => L-Glutamate 5-semialdehyde. L-Glutamate 5-semialdehyde + Orthophosphate + NADP+ <=> L-Glutamyl 5-phosphate + NADPH + H+ (R03313, EC 1.2.1.41). Catalysed by glutamate-5-semialdehyde dehydrogenase: QRX60_23585.
Step 3: L-Glutamate 5-semialdehyde => (S)-1-Pyrroline-5-carboxylate. L-Glutamate 5-semialdehyde <=> (S)-1-Pyrroline-5-carboxylate + H2O (R03314). Non-enzymatic.
Step 4: (S)-1-Pyrroline-5-carboxylate => L-Proline. L-Proline + NADP+ <=> (S)-1-Pyrroline-5-carboxylate + NADPH + H+ (R01251, EC 1.5.1.2). Catalysed by pyrroline-5-carboxylate reductase: proC (QRX60_08925).

## Arginine biosynthesis, ornithine => arginine (module M00844, complete in this genome)
Step 1: Carbamoyl phosphate + L-Ornithine => L-Citrulline. Carbamoyl phosphate + L-Ornithine <=> Orthophosphate + L-Citrulline (R01398, EC 2.1.3.3). Catalysed by ornithine carbamoyltransferase: argF (QRX60_41605), argF (QRX60_47030).
Step 2: L-Citrulline + L-Aspartate => N-(L-Arginino)succinate. ATP + L-Citrulline + L-Aspartate <=> AMP + Diphosphate + N-(L-Arginino)succinate (R01954, EC 6.3.4.5). Catalysed by argininosuccinate synthase: argG (QRX60_36265).
Step 3: N-(L-Arginino)succinate => L-Arginine + Fumarate. N-(L-Arginino)succinate <=> Fumarate + L-Arginine (R01086, EC 4.3.2.1). Catalysed by argininosuccinate lyase: argH (QRX60_47015).

## Methionine biosynthesis, aspartate => homoserine => methionine (module M00017, partly present)
Step 1: L-Aspartate => 4-Phospho-L-aspartate. Reaction R00480 (QRX60_14125, QRX60_43580), as in step 1 of module M00016.
Step 2: 4-Phospho-L-aspartate => L-Aspartate 4-semialdehyde. Reaction R02291 (QRX60_14130), as in step 2 of module M00016.
Step 3: L-Aspartate 4-semialdehyde => L-Homoserine. Reaction R01773 (QRX60_20470), as in step 3 of module M00018. Alternatively: Reaction R01775 (QRX60_20470), as in step 3 of module M00018.
Step 4: L-Homoserine => O-Succinyl-L-homoserine. Succinyl-CoA + L-Homoserine <=> CoA + O-Succinyl-L-homoserine (R01777, EC 2.3.1.46). Catalysed by homoserine O-acetyltransferase/O-succinyltransferase: QRX60_19805.
Step 5: O-Succinyl-L-homoserine => L-Cystathionine. O-Succinyl-L-homoserine + L-Cysteine <=> L-Cystathionine + Succinate (R03260, EC 2.5.1.48). Catalysed by cystathionine gamma-synthase: QRX60_11180, QRX60_18850.
Step 6: From the product of step 3: L-Homoserine => O-Phospho-L-homoserine. Reaction R01771 (thrB), as in step 4 of module M00018.
Step 7: O-Phospho-L-homoserine => L-Cystathionine. Reaction R13363. No gene is listed for this step.
Step 8: L-Cystathionine => L-Homocysteine. Reaction R01286. No gene is listed for this step.
Step 9: L-Homocysteine => L-Methionine. 5-Methyltetrahydrofolate + L-Homocysteine <=> Tetrahydrofolate + L-Methionine (R00946, EC 2.1.1.13). Catalysed by 5-methyltetrahydrofolate--homocysteine methyltransferase: metH (QRX60_38610), metH (QRX60_40075). Alternatively: 5-Methyltetrahydropteroyltri-L-glutamate + L-Homocysteine <=> Tetrahydropteroyltri-L-glutamate + L-Methionine (R04405, EC 2.1.1.14). Catalysed by 5-methyltetrahydropteroyltriglutamate--homocysteine methyltransferase: metE (QRX60_28265).

## Shikimate pathway, phosphoenolpyruvate + erythrose-4P => chorismate (module M00022, partly present)
Step 1: Phosphoenolpyruvate + D-Erythrose 4-phosphate => 2-Dehydro-3-deoxy-D-arabino-heptonate 7-phosphate. Phosphoenolpyruvate + D-Erythrose 4-phosphate + H2O <=> 2-Dehydro-3-deoxy-D-arabino-heptonate 7-phosphate + Orthophosphate (R01826, EC 2.5.1.54). Catalysed by 3-deoxy-7-phosphoheptulonate synthase: QRX60_25270, QRX60_26030; 3-deoxy-7-phosphoheptulonate synthase: aroF (QRX60_22450).
Step 2: 2-Dehydro-3-deoxy-D-arabino-heptonate 7-phosphate => 3-Dehydroquinate. 2-Dehydro-3-deoxy-D-arabino-heptonate 7-phosphate <=> 3-Dehydroquinate + Orthophosphate (R03083, EC 4.2.3.4). Catalysed by 3-dehydroquinate synthase: aroB (QRX60_27480).
Step 3: 3-Dehydroquinate => 3-Dehydroshikimate. 3-Dehydroquinate <=> 3-Dehydroshikimate + H2O (R03084, EC 4.2.1.10). Catalysed by 3-dehydroquinate dehydratase II: aroQ (QRX60_27485).
Step 4: 3-Dehydroshikimate => Shikimate. Reaction R02413. No gene is listed for this step.
Step 5: Shikimate => Shikimate 3-phosphate. ATP + Shikimate <=> ADP + Shikimate 3-phosphate (R02412, EC 2.7.1.71). Catalysed by shikimate kinase: QRX60_27475.
Step 6: Shikimate 3-phosphate => 5-O-(1-Carboxyvinyl)-3-phosphoshikimate. Phosphoenolpyruvate + Shikimate 3-phosphate <=> Orthophosphate + 5-O-(1-Carboxyvinyl)-3-phosphoshikimate (R03460, EC 2.5.1.19). Catalysed by 3-phosphoshikimate 1-carboxyvinyltransferase: aroA (QRX60_20610).
Step 7: 5-O-(1-Carboxyvinyl)-3-phosphoshikimate => Chorismate. 5-O-(1-Carboxyvinyl)-3-phosphoshikimate <=> Chorismate + Orthophosphate (R01714, EC 4.2.3.5). Catalysed by chorismate synthase: aroC (QRX60_27470).

## Tryptophan biosynthesis, chorismate => tryptophan (module M00023, partly present)
Step 1: Chorismate => Anthranilate. Chorismate + Ammonia <=> Anthranilate + Pyruvate + H2O (R00985, EC 4.1.3.27). Catalysed by anthranilate synthase component I: QRX60_22505, QRX60_25180. Alternatively: Chorismate + L-Glutamine <=> Anthranilate + Pyruvate + L-Glutamate (R00986, EC 4.1.3.27). Catalysed by anthranilate synthase component I: QRX60_22505, QRX60_25180.
Step 2: Anthranilate => N-(5-Phospho-D-ribosyl)anthranilate. N-(5-Phospho-D-ribosyl)anthranilate + Diphosphate <=> Anthranilate + 5-Phospho-alpha-D-ribose 1-diphosphate (R01073, EC 2.4.2.18). Catalysed by anthranilate phosphoribosyltransferase: trpD (QRX60_24725).
Step 3: N-(5-Phospho-D-ribosyl)anthranilate <=> 1-(2-Carboxyphenylamino)-1-deoxy-D-ribulose 5-phosphate (R03509, EC 5.3.1.24). Catalysed by phosphoribosyl isomerase A: priA.
Step 4: 1-(2-Carboxyphenylamino)-1-deoxy-D-ribulose 5-phosphate => Indoleglycerol phosphate. 1-(2-Carboxyphenylamino)-1-deoxy-D-ribulose 5-phosphate <=> Indoleglycerol phosphate + CO2 + H2O (R03508, EC 4.1.1.48). Catalysed by indole-3-glycerol phosphate synthase: trpC (QRX60_25190).
Step 5: Indoleglycerol phosphate => L-Tryptophan. L-Serine + Indoleglycerol phosphate <=> L-Tryptophan + D-Glyceraldehyde 3-phosphate + H2O (R02722, EC 4.2.1.20). Catalysed by tryptophan synthase alpha chain: trpA (QRX60_25200); tryptophan synthase beta chain: trpB (QRX60_25195); tryptophan synthase beta chain: QRX60_24040.

## Phenylalanine biosynthesis, chorismate => phenylpyruvate => phenylalanine (module M00024, partly present)
Step 1: Chorismate <=> Prephenate (R01715, EC 5.4.99.5). Catalysed by chorismate mutase: QRX60_05465, QRX60_07380, QRX60_47660.
Step 2: Prephenate => Phenylpyruvate. Prephenate <=> Phenylpyruvate + H2O + CO2 (R01373, EC 4.2.1.51). Catalysed by prephenate dehydratase: pheA (QRX60_10525).
Step 3: Phenylpyruvate => L-Phenylalanine. L-Phenylalanine + 2-Oxoglutarate <=> Phenylpyruvate + L-Glutamate (R00694, EC 2.6.1.9). Catalysed by histidinol-phosphate aminotransferase: hisC, cobC, QRX60_25015.

## Tyrosine biosynthesis, chorismate => HPP => tyrosine (module M00025, partly present)
Step 1: Chorismate => Prephenate. Reaction R01715 (QRX60_05465, QRX60_07380, QRX60_47660), as in step 1 of module M00024.
Step 2: Prephenate => 3-(4-Hydroxyphenyl)pyruvate. Prephenate + NAD+ <=> 3-(4-Hydroxyphenyl)pyruvate + CO2 + NADH + H+ (R01728, EC 1.3.1.12). Catalysed by prephenate dehydrogenase: QRX60_09665.
Step 3: 3-(4-Hydroxyphenyl)pyruvate => L-Tyrosine. L-Tyrosine + 2-Oxoglutarate <=> 3-(4-Hydroxyphenyl)pyruvate + L-Glutamate (R00734, EC 2.6.1.9). Catalysed by histidinol-phosphate aminotransferase: hisC, cobC, QRX60_25015.

## Isoleucine biosynthesis, pyruvate => 2-oxobutanoate (module M00535, partly present)
Step 1: Pyruvate => (R)-2-Methylmalate. Reaction R07399. No gene is listed for this step.
Step 2: (R)-2-Methylmalate => 2-Methylmaleate. (R)-2-Methylmalate <=> 2-Methylmaleate + H2O (R03896, EC 4.2.1.35). Catalysed by 3-isopropylmalate/(R)-2-methylmalate dehydratase large subunit: leuC (QRX60_02075), QRX60_32105, QRX60_32110; 3-isopropylmalate/(R)-2-methylmalate dehydratase small subunit: leuD (QRX60_02070), QRX60_32100, QRX60_32115.
Step 3: 2-Methylmaleate => D-erythro-3-Methylmalate. 2-Methylmaleate + H2O <=> D-erythro-3-Methylmalate (R03898, EC 4.2.1.35). Catalysed by 3-isopropylmalate/(R)-2-methylmalate dehydratase large subunit: leuC, QRX60_32105, QRX60_32110; 3-isopropylmalate/(R)-2-methylmalate dehydratase small subunit: leuD, QRX60_32100, QRX60_32115.
Step 4: D-erythro-3-Methylmalate => 2-Oxobutanoate. 2-Oxobutanoate + CO2 + NADH + H+ <=> D-erythro-3-Methylmalate + NAD+ (R00994, EC 1.1.1.85). Catalysed by 3-isopropylmalate dehydrogenase: QRX60_02190.

## Formaldehyde assimilation, ribulose monophosphate pathway (module M00345, partly present)
Step 1: D-Ribulose 5-phosphate + Formaldehyde <=> D-arabino-Hex-3-ulose 6-phosphate. Reaction R05338. No gene is listed for this step.
Step 2: D-arabino-Hex-3-ulose 6-phosphate <=> D-Fructose 6-phosphate. Reaction R05339. No gene is listed for this step.
Step 3: D-Fructose 6-phosphate <=> D-Fructose 1,6-bisphosphate. ATP + D-Fructose 6-phosphate <=> ADP + D-Fructose 1,6-bisphosphate (R00756, EC 2.7.1.11). Catalysed by ATP-dependent phosphofructokinase / diphosphate-dependent phosphofructokinase: QRX60_26035.
Step 4: D-Fructose 1,6-bisphosphate <=> D-Glyceraldehyde 3-phosphate. D-Fructose 1,6-bisphosphate <=> Glycerone phosphate + D-Glyceraldehyde 3-phosphate (R01068, EC 4.1.2.13). Catalysed by fructose-bisphosphate aldolase, class II: fbaA (QRX60_12865), QRX60_21215; fructose-bisphosphate aldolase, class I: QRX60_41525.

## Further reactions
* L-Threonine => 2-Oxobutanoate. L-Threonine <=> 2-Oxobutanoate + Ammonia (R00996, EC 4.3.1.19). Catalysed by threonine dehydratase: ilvA (QRX60_02515), QRX60_15760, ilvA (QRX60_18865), QRX60_32320, QRX60_46065.
* L-Methionine => S-Adenosyl-L-methionine. Orthophosphate + Diphosphate + S-Adenosyl-L-methionine <=> ATP + L-Methionine + H2O (R00177, EC 2.5.1.6). Catalysed by S-adenosylmethionine synthetase: metK (QRX60_27580).
* L-Arginine => L-Ornithine + Urea. L-Arginine + H2O <=> L-Ornithine + Urea (R00551, EC 3.5.3.1). Catalysed by arginase: QRX60_01885, QRX60_24030.
* L-Arogenate => L-Phenylalanine. L-Arogenate <=> L-Phenylalanine + H2O + CO2 (R00691, EC 4.2.1.51). Catalysed by prephenate dehydratase: pheA.
* L-Serine + L-Homocysteine => L-Cystathionine. L-Serine + L-Homocysteine <=> L-Cystathionine + H2O (R01290, EC 4.2.1.22). Catalysed by cystathionine beta-synthase: QRX60_18830.
* D-Ribose 5-phosphate => 5-Phospho-alpha-D-ribose 1-diphosphate. ATP + D-Ribose 5-phosphate <=> AMP + 5-Phospho-alpha-D-ribose 1-diphosphate (R01049, EC 2.7.6.1). Catalysed by ribose-phosphate pyrophosphokinase: QRX60_11080, QRX60_18285.
* L-Aspartate 4-semialdehyde => L-2,4-Diaminobutanoate. L-Glutamate + L-Aspartate 4-semialdehyde <=> 2-Oxoglutarate + L-2,4-Diaminobutanoate (R06977, EC 2.6.1.76). Catalysed by diaminobutyrate-2-oxoglutarate transaminase: ectB (QRX60_15685), QRX60_43570.
* Pyruvate => Oxaloacetate. ATP + Pyruvate + HCO3- <=> ADP + Orthophosphate + Oxaloacetate (R00344, EC 6.4.1.1). Catalysed by pyruvate carboxylase: QRX60_01890.
* 3-Methyl-2-oxobutanoic acid => alpha-Isopropylmalate. alpha-Isopropylmalate + CoA <=> Acetyl-CoA + 3-Methyl-2-oxobutanoic acid + H2O (R01213, EC 2.3.3.13). Catalysed by 2-isopropylmalate synthase: cimA (QRX60_02185), leuA (QRX60_14110).
* alpha-Isopropylmalate => (2R,3S)-3-Isopropylmalate. (2R,3S)-3-Isopropylmalate <=> alpha-Isopropylmalate (R10170, EC 4.2.1.33). Catalysed by 3-isopropylmalate/(R)-2-methylmalate dehydratase large subunit: leuC, QRX60_32105, QRX60_32110; 3-isopropylmalate/(R)-2-methylmalate dehydratase small subunit: leuD, QRX60_32100, QRX60_32115.
* (2R,3S)-3-Isopropylmalate => 4-Methyl-2-oxopentanoate. (2R,3S)-3-Isopropylmalate + NAD+ <=> 4-Methyl-2-oxopentanoate + CO2 + NADH + H+ (R10052, EC 1.1.1.85). Catalysed by 3-isopropylmalate dehydrogenase: QRX60_02190.
* L-Aspartate => L-Asparagine. ATP + L-Aspartate + L-Glutamine + H2O <=> AMP + Diphosphate + L-Asparagine + L-Glutamate (R00578, EC 6.3.5.4). Catalysed by asparagine synthase (glutamine-hydrolysing): asnB (QRX60_01230), asnB (QRX60_08475), asnB (QRX60_24700).
* L-Glutamate => L-Glutamine. ATP + L-Glutamate + Ammonia <=> ADP + Orthophosphate + L-Glutamine (R00253, EC 6.3.1.2). Catalysed by glutamine synthetase: QRX60_01670, glnA (QRX60_05115), glnA (QRX60_05175), QRX60_25220, QRX60_26725, QRX60_27250.
* L-Glutamine => L-Glutamate. 2 L-Glutamate + NADP+ <=> L-Glutamine + 2-Oxoglutarate + NADPH + H+ (R00114, EC 1.4.1.13). Catalysed by glutamate synthase (NADPH) large chain: gltB (QRX60_23815), gltB (QRX60_25250); glutamate synthase (NADPH) small chain: QRX60_23810, QRX60_25255.
* L-Threonine <=> Glycine. L-Threonine <=> Glycine + Acetaldehyde (R00751, EC 4.1.2.48). Catalysed by threonine aldolase: QRX60_13065.
* Glycine <=> L-Serine. 5,10-Methylenetetrahydrofolate + Glycine + H2O <=> Tetrahydrofolate + L-Serine (R00945, EC 2.1.2.1). Catalysed by glycine hydroxymethyltransferase: glyA (QRX60_01625), glyA (QRX60_14605), glyA (QRX60_21885).
* L-Serine => Pyruvate. L-Serine <=> Pyruvate + Ammonia (R00220, EC 4.3.1.17, 4.3.1.19). Catalysed by L-serine dehydratase: QRX60_01615; threonine dehydratase: ilvA, QRX60_15760, QRX60_32320, QRX60_46065.
* (S)-1-Pyrroline-5-carboxylate => L-Proline. L-Proline + NAD+ <=> (S)-1-Pyrroline-5-carboxylate + NADH + H+ (R01248, EC 1.5.1.2). Catalysed by pyrroline-5-carboxylate reductase: proC.
* L-Histidinol => L-Histidine. L-Histidinol + 2 NAD+ + H2O <=> L-Histidine + 2 NADH + 2 H+ (R01158, EC 1.1.1.23). Catalysed by histidinol dehydrogenase: hisD.
* L-Leucine <=> 4-Methyl-2-oxopentanoate. L-Leucine + 2-Oxoglutarate <=> 4-Methyl-2-oxopentanoate + L-Glutamate (R01090, EC 2.6.1.42). Catalysed by branched-chain amino acid aminotransferase: QRX60_22465, QRX60_24640.

## Modules complete in this genome
* Valine/isoleucine biosynthesis, pyruvate => valine / 2-oxobutanoate => isoleucine (M00019)
* Serine biosynthesis, glycerate-3P => serine (M00020)
* Histidine biosynthesis, PRPP => histidine (M00026)
* Ornithine biosynthesis, glutamate => ornithine (M00028)
* Ectoine biosynthesis, aspartate => ectoine (M00033)
* Citrate cycle, first carbon oxidation, oxaloacetate => 2-oxoglutarate (M00010)
* Glycolysis, core module involving three-carbon compounds (M00002)
* PRPP biosynthesis, ribose-5P => PRPP (M00005)
* Pentose phosphate pathway, non-oxidative phase, fructose-6P => ribose-5P (M00007)
* Proline biosynthesis, glutamate => proline (M00015)
* Lysine biosynthesis, succinyl-DAP pathway, aspartate => lysine (M00016)
* Threonine biosynthesis, aspartate => homoserine => threonine (M00018)
* Isoleucine biosynthesis, threonine => 2-oxobutanoate => isoleucine (M00570)
* Leucine biosynthesis, 2-oxoisovalerate => 2-oxoisocaproate (M00432)
* Arginine biosynthesis, ornithine => arginine (M00844)
